142.3 (emmamglass/PATHGENN): Pyruvate metabolism
Organism: Borrelia turicatae
3 reactions and 3 genes.
The model file names no subsystems; reactions are grouped by the subsystem or pathway that their identifiers have in BiGG, VMH, KEGG or MetaCyc, so a group may be only a fragment of its pathway.
Gene identifiers with a prefix, such as btu:BT0348, appear to be sequence matches in KEGG and can belong to other species.

reaction | equation | compartment | EC | gene rule | PMID
NTP:pyruvate O2-phosphotransferase | NTP + Pyruvate ⇌ NDP + Phosphoenolpyruvate + H+ | cytosol | 2.7.1.40 | btu:BT0348 | -
Glyoxalase Ii | (R)-S-Lactoylglutathione + H2O ⇌ GSH + D-Lactate + H+ | cytosol | 3.1.2.6 | gyc:GYMC61_2913 | -
Acylphosphatase | H2O + Acetylphosphate → Phosphate + Acetate + H+ | cytosol | 3.6.1.7 | bdu:BDU_13012 | -